One subsystem of E_coli_K12_iJO1366 (ankueken/SCC), a genome-scale metabolic model of Escherichia coli str. K-12 substr. MG1655: 15 reactions and 10 genes.

1. murein polymerizing transglycosylase
   2 Undecaprenyl-diphospho-N-acetylmuramoyl-(N-acetylglucosamine)-L-ala-D-glu-meso-2,6-diaminopimeloyl-D-ala-D-ala [cytosol] → 2 H+ [cytosol] + 2 Undecaprenyl diphosphate [cytosol] + two linked disacharide pentapeptide murein units (uncrosslinked, middle of chain) [periplasm]
   Genes: (mrcA [b3396] and murJ [b1069]) or (mrcB [b0149] and murJ [b1069]) or (murJ [b1069] and pbpC [b2519])

2. murein crosslinking transpeptidase 1A:(A2pm->D-ala) (periplasm)
   two linked disacharide pentapeptide murein units (uncrosslinked, middle of chain) → D-Alanine + two disacharide linked murein units, pentapeptide crosslinked tetrapeptide (A2pm->D-ala) (middle of chain)  (periplasm)
   Genes: ftsI [b0084] or mrdA [b0635] or mrcB [b0149] or mrcA [b3396]

3. murein D,D-carboxypeptidase (murein5px4p) (periplasm), EC 3.4.16.4
   H2O + two disacharide linked murein units, pentapeptide crosslinked tetrapeptide (A2pm->D-ala) (middle of chain) → D-Alanine + two disacharide linked murein units, tetrapeptide corsslinked tetrapeptide (A2pm->D-ala) (middle of chain)  (periplasm)
   Genes: dacA [b0632] or dacB [b3182] or dacC [b0839] or dacD [b2010]

4. murein L,D-carboxypeptidase (murein5px4p) (periplasm), EC 3.4.17.13
   H2O + two disacharide linked murein units, pentapeptide crosslinked tetrapeptide (A2pm->D-ala) (middle of chain) → D-Alanyl-D-alanine + two disacharide linked murein units, tripeptide crosslinked tetrapeptide (A2pm->D-ala) (middle of chain)  (periplasm)

5. murein crosslinking transpeptidase 1B:(A2pm->A2pm) (periplasm)
   two linked disacharide pentapeptide murein units (uncrosslinked, middle of chain) → D-Alanyl-D-alanine + two disacharide linked murein units, pentapeptide corsslinked tripeptide (A2pm->A2pm) (middle of chain)  (periplasm)
   Genes: mrcB [b0149] or mrcA [b3396]

6. murein L,D-carboxypeptidase (murein5px3p) (periplasm), EC 3.4.17.13
   H2O + two disacharide linked murein units, pentapeptide corsslinked tripeptide (A2pm->A2pm) (middle of chain) → D-Alanyl-D-alanine + two disacharide linked murein units, tripeptide crosslinked tripeptide (A2pm->A2pm) (middle of chain)  (periplasm)

7. murein D,D-carboxypeptidase (murein5p5p) (periplasm), EC 3.4.16.4
   H2O + two linked disacharide pentapeptide murein units (uncrosslinked, middle of chain) → D-Alanine + two linked disacharide pentapeptide and tetrapeptide murein units (uncrosslinked, middle of chain)  (periplasm)
   Genes: dacA [b0632] or dacB [b3182] or dacC [b0839] or dacD [b2010]

8. murein D,D-carboxypeptidase (murein5p4p) (periplasm), EC 3.4.16.4
   H2O + two linked disacharide pentapeptide and tetrapeptide murein units (uncrosslinked, middle of chain) → D-Alanine + two linked disacharide tetrapeptide murein units (uncrosslinked, middle of chain)  (periplasm)
   Genes: dacA [b0632] or dacB [b3182] or dacC [b0839] or dacD [b2010]

9. murein L,D-carboxypeptidase (murein4p4p) (periplasm), EC 3.4.17.13
   H2O + two linked disacharide tetrapeptide murein units (uncrosslinked, middle of chain) → D-Alanine + two linked disacharide tetrapeptide and tripeptide murein units (uncrosslinked, middle of chain)  (periplasm)

10. murein L,D-carboxypeptidase (murein4p3p) (periplasm), EC 3.4.17.13
   H2O + two linked disacharide tetrapeptide and tripeptide murein units (uncrosslinked, middle of chain) → D-Alanine + two linked disacharide tripeptide murein units (uncrosslinked, middle of chain)  (periplasm)

11. murein L,D-carboxypeptidase (murein5p5p) (periplasm), EC 3.4.17.13
   H2O + two linked disacharide pentapeptide murein units (uncrosslinked, middle of chain) → D-Alanyl-D-alanine + two linked disacharide pentapeptide and tripeptide murein units (uncrosslinked, middle of chain)  (periplasm)

12. murein D,D-carboxypeptidase (murein5p3p) (periplasm), EC 3.4.16.4
   H2O + two linked disacharide pentapeptide and tripeptide murein units (uncrosslinked, middle of chain) → D-Alanine + two linked disacharide tetrapeptide and tripeptide murein units (uncrosslinked, middle of chain)  (periplasm)
   Genes: dacA [b0632] or dacB [b3182] or dacC [b0839] or dacD [b2010]

13. murein polymerizing transglycosylase 2 (three linked units)
   Undecaprenyl-diphospho-N-acetylmuramoyl-(N-acetylglucosamine)-L-ala-D-glu-meso-2,6-diaminopimeloyl-D-ala-D-ala [cytosol] + two linked disacharide pentapeptide murein units (uncrosslinked, middle of chain) [periplasm] → H+ [cytosol] + Undecaprenyl diphosphate [cytosol] + three linked disacharide pentapeptide murein units (uncrosslinked, middle of chain) [periplasm]
   Genes: (mrcA [b3396] and murJ [b1069]) or (mrcB [b0149] and murJ [b1069]) or (murJ [b1069] and pbpC [b2519])

14. murein crosslinking transpeptidase 1A:(A2pm->D-ala) (periplasm)
   three linked disacharide pentapeptide murein units (uncrosslinked, middle of chain) → 2 D-Alanine + three disacharide linked murein units (pentapeptide crosslinked tetrapeptide (A2pm->D-ala) tetrapeptide corsslinked tetrapeptide (A2pm->D-ala)) (middle of chain)  (periplasm)
   Genes: ftsI [b0084] or mrdA [b0635] or mrcA [b3396] or mrcB [b0149]

15. murein D,D-carboxypeptidase (murein5px4px4p) (periplasm), EC 3.4.16.4
   H2O + three disacharide linked murein units (pentapeptide crosslinked tetrapeptide (A2pm->D-ala) tetrapeptide corsslinked tetrapeptide (A2pm->D-ala)) (middle of chain) → D-Alanine + three disacharide linked murein units (tetrapeptide crosslinked tetrapeptide (A2pm->D-ala) & tetrapeptide corsslinked tetrapeptide (A2pm->D-ala)) (middle of chain)  (periplasm)
   Genes: dacA [b0632] or dacB [b3182] or dacC [b0839] or dacD [b2010]

Subsystem: Murein Biosynthesis